# Phosphatidylethanolamine Biosynthesis PE(15:0/18:1(11Z)) (SMP0015120, PW015992)

Organism: Homo sapiens
Category: Metabolite Pathway / Metabolic

## Reactions and transport
1. Ethanolamine + Adenosine triphosphate => Adenosine diphosphate + Hydrogen Ion + O-Phosphoethanolamine; catalyst: Choline kinase alpha (CHKA); EC 2.7.1.82
2. Cytidine triphosphate + O-Phosphoethanolamine => CDP-Ethanolamine + Pyrophosphate; catalyst: Ethanolamine-phosphate cytidylyltransferase (PCYT2); EC 2.7.7.14
3. DG(15:0/18:1(11Z)/0:0) + CDP-Ethanolamine => Cytidine monophosphate + PE(15:0/18:1(11Z)); catalyst: Choline/ethanolaminephosphotransferase 1 (CEPT1)
4. L-Serine + PC(15:0/18:1(11Z)) => Choline + PS(15:0/18:1(11Z)); catalyst: Phosphatidylserine synthase 1 (PTDSS1); EC 2.7.8.-
5. PS(15:0/18:1(11Z)) => PE(15:0/18:1(11Z)) + Carbon dioxide; catalyst: Phosphatidylserine decarboxylase proenzyme (PISD)

## Linked pathways
Phosphatidylcholine Biosynthesis via PC(15:0/18:1(11Z))

## Proteins
Phosphatidylserine synthase 1 (PTDSS1, P48651); Phosphatidylserine decarboxylase proenzyme (PISD, Q9UG56); Ethanolamine-phosphate cytidylyltransferase (PCYT2, Q99447); Choline/ethanolaminephosphotransferase 1 (CEPT1, Q9Y6K0); Choline kinase alpha (CHKA, P35790)

## Metabolites
Adenosine diphosphate; Adenosine triphosphate; CDP-Ethanolamine; Carbon dioxide; Choline; Cytidine monophosphate; Cytidine triphosphate; DG(15:0/18:1(11Z)/0:0); Ethanolamine; Hydrogen Ion; L-Serine; O-Phosphoethanolamine; PC(15:0/18:1(11Z)); PE(15:0/18:1(11Z)); PS(15:0/18:1(11Z)); Pyrophosphate

## Summary
Phosphatidylethanolamines (PE) are a class of phospholipids that incorporate a phosphoric acid headgroup into a diacylglycerol backbone. They are the second most abundant phospholipid in eukaryotic cell membranes, and contrary to phosphatidylcholine, it is concentrated with phosphatidylserine in the cell membrane's inner leaflet. In Homo sapiens, there exist two phosphatidylethanolamine biosynthesis pathways. In the visualization, all enzymes that are dark green in colour are membrane-localized. The first pathway synthesizes phosphatidylethanolamine from ethanolamine via the Kennedy pathway. First, the cytosol-localized enzyme choline/ethanolamine kinase catalyzes the conversion of choline into phosphocholine. Second, choline-phosphate cytidylyltransferase, localized to the endoplasmic reticulum membrane, catalyzes the conversion of phosphocholine to CDP-choline. Last, choline/ethanolaminephosphotransferase catalyzes phosphatidylcholine biosynthesis from CDP-choline. It requires either magnesium or manganese ions as cofactors. Phosphatidylethanolamine is also synthesized from phosphatidylserine at the mitochondrial inner membrane by phosphatidylserine decarboxylase. Phosphatidylserine, itself, is synthesized using a base-exchange reaction with phosphatidylcholine. This reaction is catalyzed by phosphatidylserine synthase which is located in the endoplasmic reticulum membrane.

## References
PMID 22791820, PMID 10893425, PMID 19915674, PMID 1618328, PMID 16554811, PMID 15489334, PMID 9083101, PMID 14702039